AGORA2 Enterococcus faecalis R508: Drug metabolism
Organism: Enterococcus faecalis R508
6 reactions and 7 genes.

- O2 + R788 (Fostamatinib) => CO2 + H+ + phosphate + R406 in the cytosol. Alkaline Phosphatase (Fostamatinib), encoded by 1134801.3.590.peg.
- Chloramphenicol + H+ + NADPH <=> H2O + NADP+ + Nitrosochloramphenicol in the cytosol. Chloramphenicol Microbiota nitroreduction, encoded by 1134801.3.348.peg.
- Clonazepam + 3 H+ + 3 NADPH <=> 7-Aminoclonazepam + 2 H2O + 3 NADP+ in the cytosol. Clonazepam Microbiota nitroreduction, encoded by 1134801.3.348.peg.
- Gemcitabine + H2O + H+ => 2,2-Difluorodeoxyuridine + Ammonium in the cytosol. Cytidine Deaminase (Gemcitabine), encoded by 1134801.3.863.peg.
- 5-Fluorocytosine + H2O + H+ => 5-Fluorouracil + Ammonium in the cytosol. Cytosine Deaminase (5-Fluorocytosine), encoded by 1134801.3.2282.peg or 1134801.3.2283.peg or 1134801.3.361.peg or 1134801.3.371.peg.
- 3 H+ + 3 NADPH + Nitrazepam, Benzalin, Neozepam <=> 7-Amino Nitrozepam + 2 H2O + 3 NADP+ in the cytosol. Nitrazepam Microbiota nitroreduction, encoded by 1134801.3.348.peg.

Genes: 1134801.3.590.peg, 1134801.3.348.peg, 1134801.3.863.peg, 1134801.3.2282.peg, 1134801.3.2283.peg, 1134801.3.361.peg, 1134801.3.371.peg